Alcanivorax-pacificus (paromita98/RECONSTRUCTION-OF-GENOME-SCALE-METABOLIC-MODEL): PYR-TO-BUT-NADPH
Organism: Isoalcanivorax pacificus
3 reactions and 3 genes.

1. (S)-3-Hydroxybutanoyl-CoA:NADP+ oxidoreductase, EC 1.1.1.157
   H+ + NADPH + Acetoacetyl-CoA → NADP + (S)-3-Hydroxybutyryl-CoA  (cytosol)

2. (S)-3-Hydroxybutanoyl-CoA:NADP+ oxidoreductase, EC 1.1.1.36
   2 H+ + NADPH + Acetoacetyl-CoA → NADP + 3-Hydroxybutanoyl-CoA  (cytosol)
   Genes: NZ_CP004387_1_2462977_2460977 or NZ_CP004387_1_2848754_2850901

3. (S)-3-hydroxyacyl-CoA:NAD+ oxidoreductase, EC 1.1.1.35
   H+ + NADH + 3-Oxoadipyl-CoA → NAD + (3S)-3-Hydroxyadipyl-CoA  (cytosol)
   Genes: NZ_CP004387_1_2463094_2461097 or NZ_CP004387_1_2848754_2850901